One subsystem of 1189613.3 (emmamglass/ProbioticsAndWomensHealth), a genome-scale metabolic model of Staphylococcus massiliensis CCUG 55927: 12 reactions and 12 genes.
The model file names no subsystems; reactions are grouped by the subsystem or pathway that their identifiers have in BiGG, VMH, KEGG or MetaCyc, so a group may be only a fragment of its pathway.
Identifiers like ssch:LH95_10850 are KEGG genes, often of other species, which seem to stand in for this genome's matching genes.

reaction | equation | compartment | EC | gene rule | PMID
Cdp-Me Kinase | 4--cytidine5-diphospho-2-C-methyl-D-erythritol + ATP ⇌ 2-phospho-4--cytidine5-diphospho-2-C-methyl-D-erythritol + ADP + H+ | cytosol | 2.7.1.148 | ssch:LH95_10850 | -
2-C-methyl-D-erythritol 2,4-cyclodiphosphate synthase | 2-C-methyl-D-erythritol2-4-cyclodiphosphate + CMP → 2-phospho-4--cytidine5-diphospho-2-C-methyl-D-erythritol | cytosol | 4.6.1.12 | sagq:EP23_11155 | -
(E)-4-hydroxy-3-methylbut-2-en-1-yl-diphosphate:oxidized ferredoxin | 2 H+ + 2-C-methyl-D-erythritol2-4-cyclodiphosphate + 2 Reducedferredoxin ⇌ H2O + 1-Hydroxy-2-methyl-2-butenyl 4-diphosphate + 2 Oxidizedferredoxin | cytosol | 1.17.7.1 | sagq:EP23_03630 | -
(E)-4-hydroxy-3-methylbut-2-en-1-yl diphosphate reductase | 1-Hydroxy-2-methyl-2-butenyl 4-diphosphate + NADH + H+ → DMAPP + H2O + NAD | cytosol | 1.17.1.2 | sdp:NCTC12225_01448 or mtho:MOTHE_c13140 or piv:NCTC13079_00754 | -
Isopentenylpyrophosphate Isomerase | Isopentenyldiphosphate ⇌ DMAPP | cytosol | 5.3.3.2 | scap:AYP1020_1530 | -
(2E,6E)-farnesyl diphosphate synthetase | Isopentenyldiphosphate + DMAPP → PPi + H+ + Geranyldiphosphate | cytosol | 2.5.1.1 | sagq:EP23_03450 | -
(2E,6E)-farnesyl diphosphate synthase | Geranyldiphosphate + Isopentenyldiphosphate → Farnesyldiphosphate + PPi + H+ | cytosol | 2.5.1.10 | sagq:EP23_03450 | -
Trans,Trans-Farnesyl-Diphosphate:Isopentenyl-Diphosphate Farnesyltranstransferase | Isopentenyldiphosphate + Farnesyldiphosphate → Geranylgeranyl diphosphate + PPi + H+ | cytosol | 2.5.1.29 | sagq:EP23_03450 | -
Heppp Synthase | 4 Isopentenyldiphosphate + Farnesyldiphosphate → all-trans-Heptaprenyl diphosphate + 4 PPi + 4 H+ | cytosol | 2.5.1.30 | rue:DT065_01835 or scap:AYP1020_0778 | -
(E)-4-hydroxy-3-methylbut-2-en-1-yl diphosphate reductase | NADPH + H+ + 1-Hydroxy-2-methyl-2-butenyl 4-diphosphate → Isopentenyldiphosphate + H2O + NADP | cytosol | 1.17.1.2 | sdp:NCTC12225_01448 or mtho:MOTHE_c13140 or piv:NCTC13079_00754 | -
Di-Trans,Poly-Cis-Decaprenyl-Diphosphate:Isopentenyl-Diphosphate | trans,trans,cis-Geranylgeranyl diphosphate + 7 Isopentenyldiphosphate → 7 PPi + 7 H+ + Bactoprenyl diphosphate | cytosol | 2.5.1.31 | sdp:NCTC12225_01756 | -
1-Deoxy-D-xylulose-5-phosphate isomeroreductase | 2-C-methyl-D-erythritol4-phosphate + NADP ⇌ NADPH + H+ + 1-deoxy-D-xylulose5-phosphate | cytosol | 1.1.1.267 | schr:DWB92_07560 | -

Genes: sdp:NCTC12225_01448, mtho:MOTHE_c13140, piv:NCTC13079_00754, scap:AYP1020_1530, sagq:EP23_03450, rue:DT065_01835, scap:AYP1020_0778, ssch:LH95_10850, sagq:EP23_11155, sagq:EP23_03630, schr:DWB92_07560, sdp:NCTC12225_01756

Subsystem: Terpenoid backbone biosynthesis